One subsystem of 553174.6 (emmamglass/ProbioticsAndWomensHealth), a genome-scale metabolic model of Prevotella melaninogenica ATCC 25845: 11 reactions and 14 genes.
The model file names no subsystems; reactions are grouped by the subsystem or pathway that their identifiers have in BiGG, VMH, KEGG or MetaCyc, so a group may be only a fragment of its pathway.
The model names genes by KEGG entries, such as pbor:BSF38_03864. These are probably homologs, not this organism's own genes.

1. Ferroxidase, Iron Ii:Oxygen Oxidoreductase, EC 1.16.3.1
   4 Fe2+ + O2 + 4 H+ <-> 4 fe3 + 2 H2O  (cytosol)
   Genes: pbor:BSF38_03864

2. S-Adenosyl-L-Methionine:Cobalt-Precorrin-5B (C1)-Methyltransferase, EC 2.1.1.195
   Cobalt-precorrin 5B + S-Adenosyl-L-methionine <-> Cobalt-precorrin 6 + S-Adenosyl-homocysteine + H+  (cytosol)
   Genes: pth:PTH_0951 or fpr:FP2_02770

3. S-Adenosyl-L-methionine:precorrin-3B C17-methyltransferase, EC 2.1.1.131
   Precorrin 3B + S-Adenosyl-L-methionine <-> Precorrin 4 + S-Adenosyl-homocysteine + 2 H+  (cytosol)
   Genes: ful:C4N20_15045

4. precorrin-3B C17-methyltransferase, EC 2.1.1.131
   Cobalt-precorrin 3 + S-Adenosyl-L-methionine <-> Cobalt-precorrin 4 + S-Adenosyl-homocysteine + H+  (cytosol)
   Genes: ful:C4N20_15045

5. Coproporphyrinogen-Iii:S-Adenosyl-L-Methionine Oxidoreductase(Decarboxylating), EC 1.3.98.3, 1.3.99.22
   CoproporphyrinogenIII + 2 S-Adenosyl-L-methionine <-> 2 5'-Deoxyadenosine + 2 CO2 + 2 L-Methionine + ProtoporphyrinogenIX  (cytosol)
   Genes: pmz:HMPREF0659_A5198 or csr:Cspa_c34350 or dys:G7050_03970

6. Protoporphyrinogen Oxidase (Ppox), EC 1.3.3.4
   3 O2 + 2 ProtoporphyrinogenIX <-> 2 Protoporphyrin + 6 H2O  (cytosol)
   Genes: pmz:HMPREF0659_A5199

7. Magnesium-protoporphyrin IX chelatase, EC 6.6.1.1
   Mg + H2O + ATP + Protoporphyrin <-> Mg-protoporphyrin IX + ADP + Phosphate + 3 H+  (cytosol)
   Genes: paut:Pdca_14000 or puf:UFO1_1909 or mka:MK0192

8. Hydroxymethylbilane hydro-lyase(cyclizing), EC 4.2.1.75
   Hydroxymethylbilane <-> UroporphyrinogenIII + H2O  (cytosol)
   Genes: ial:IALB_0540 or pmz:HMPREF0659_A6329

9. ATP:cobinamide Cobeta-adenosyltransferase, EC 2.5.1.17
   Cobinamide + ATP <-> Triphosphate + Adenosyl cobinamide  (cytosol)
   Genes: pmz:HMPREF0659_A5264

10. ATP:cob(I)yrinic acid-a,c-diamide Cobeta-adenosyltransferase, EC 2.5.1.17
   Cob(I)yrinate diamide + ATP <-> Adenosyl cobyrinate diamide + Triphosphate  (cytosol)
   Genes: pmz:HMPREF0659_A5264

11. Atp:Cob(I)Alamin Co-Beta-Adenosyltransferase, EC 2.5.1.17
   Cbl + ATP <-> Calomide + Triphosphate  (cytosol)
   Genes: pmz:HMPREF0659_A5264

Subsystem: Porphyrin and chlorophyll metabolism